Gut microbiome atlas model msp_0568, a genome-scale metabolic model of Prevotella sp. CAG:1124 (metagenomic species pangenome msp_0568): subsystems with one or two reactions
The model file names no subsystems; reactions are grouped by the subsystem or pathway that their identifiers have in BiGG, VMH, KEGG or MetaCyc, so a group may be only a fragment of its pathway.

(aminomethyl)phosphonate degradation
1. Pyrophosphate phosphohydrolase (rxn00001), EC 3.6.1.1
   H2O + PPi -> 2 Phosphate + 2 H+  (cytosol)

pyruvate fermentation to acetate and lactate I
1. pyruvate:NAD+ 2-oxidoreductase (CoA-acetylating) (rxn00154), EC 1.2.4.1, 1.8.1.4, 2.3.1.12, 1.2.1.51
   NAD + CoA + Pyruvate -> NADH + CO2 + Acetyl-CoA  (cytosol)

Taurine and hypotaurine metabolism
1. Acetyl-CoA:orthophosphate acetyltransferase (rxn00173), EC 2.3.1.8
   Phosphate + Acetyl-CoA + H+ <-> CoA + Acetylphosphate  (cytosol)
2. ATP:acetate phosphotransferase (rxn00225), EC 2.7.2.1, 2.7.2.15
   ADP + Acetylphosphate -> ATP + Acetate + H+  (cytosol)

C5-Branched dibasic acid metabolism
1. L-threo-3-Methylaspartate carboxy-aminomethylmutase (rxn00195), EC 5.4.99.1
   L-threo-3-Methylaspartate <-> L-Glutamate  (cytosol)

superoxide radicals degradation
1. Superoxide:superoxide oxidoreductase (rxn00206), EC 1.15.1.1
   2 O2- -> O2 + H2O2  (cytosol)

glucose and glucose-1-phosphate degradation
1. D-Glucose-1-phosphate phosphohydrolase (rxn00221), EC 3.1.3.10
   H2O + Glucose-1-phosphate -> Phosphate + D-Glucose + H+  (cytosol)

D-Alanine metabolism
1. L-Alanine racemase (rxn00283), EC 5.1.1.1
   L-Alanine <-> D-Alanine  (cytosol)
2. D-AlanineD-Alanine ligase (ADP-forming) (rxn00851), EC 6.3.2.4
   ATP + 2 D-Alanine -> ADP + Phosphate + H+ + Ala-Ala  (cytosol)

Synthesis and degradation of ketone bodies
1. (S)-3-Hydroxy-3-methylglutaryl-CoA acetoacetate-lyase (rxn00991), EC 4.1.3.4
   HMG-CoA <-> Acetyl-CoA + Acetoacetate  (cytosol)
2. Succinyl-CoA:3-oxo-acid CoA-transferase (rxn00290), EC 2.8.3.5
   Succinyl-CoA + Acetoacetate <-> Succinate + Acetoacetyl-CoA  (cytosol)

superpathway of chorismate metabolism
1. GTP 7,8-8,9-dihydrolase (rxn00299), EC 3.5.4.16
   H2O + GTP -> Formate + H+ + 7,8-Dihydroneopterin 3'-triphosphate  (cytosol)

S-methyl-5-thio-alpha-D-ribose 1-phosphate degradation II
1. O-Acetyl-L-homoserine acetate-lyase (adding methanethiol) (rxn00453), EC 2.5.1.49, 4.2.99.10
   MTTL + O-Acetyl-L-homoserine -> Acetate + L-Methionine + H+  (cytosol)

beta-alanine biosynthesis II
1. Propanoate:CoA ligase (AMP-forming) (rxn00674), EC 6.2.1.17, 6.2.1.1
   ATP + CoA + H+ + Propionate -> PPi + AMP + Propionyl-CoA  (cytosol)

Carbon fixation in photosynthetic organisms
1. D-Fructose 6-phosphate:D-glyceraldehyde-3-phosphate glycolaldehyde (rxn00785), EC 2.2.1.1
   D-fructose-6-phosphate + Glyceraldehyde3-phosphate <-> D-Xylulose5-phosphate + D-Erythrose4-phosphate  (cytosol)
2. Sedoheptulose 1,7-bisphosphate D-glyceraldehyde-3-phosphate-lyase (rxn01334), EC 4.1.2.13
   Sedoheptulose 1,7-bisphosphate <-> Glycerone-phosphate + D-Erythrose4-phosphate  (cytosol)

superpathway of (Kdo)2-lipid A biosynthesis
1. D-Arabinose-5-phosphate ketol-isomerase (rxn01117), EC 5.3.1.13
   D-Arabinose5-phosphate <-> D-Ribulose5-phosphate  (cytosol)

succinoglycan biosynthesis
1. UDP galactose:undecaprenyl-phosphate galactose phosphotransferase (rxn01119), EC 2.7.8.6
   UDP-galactose + Undecaprenylphosphate <-> UMP + alpha-D-Galactosyl-diphosphoundecaprenol  (cytosol)

L-idonate degradation
1. D-Gluconate:NAD+ 5-oxidoreductase (rxn01276), EC 1.1.1.69
   NADH + H+ + 5-Dehydrogluconate -> NAD + GLCN  (cytosol)
2. D-Gluconate:NADP+ 5-oxidoreductase (rxn01278), EC 1.1.1.69
   NADPH + H+ + 5-Dehydrogluconate -> NADP + GLCN  (cytosol)

sedoheptulose bisphosphate bypass
1. ATP:Sedoheptulose 7-phosphate 1-phosphotransferase (rxn01343), EC 2.7.1.11
   ATP + Sedoheptulose7-phosphate -> ADP + Sedoheptulose 1,7-bisphosphate  (cytosol)

L-lysine biosynthesis I
1. L-Aspartate-4-semialdehyde hydro-lyase (adding pyruvate and (rxn01644), EC 4.2.1.52
   Pyruvate + L-Aspartate4-semialdehyde -> 2 H2O + H+ + Dihydrodipicolinate  (cytosol)

Benzoate degradation
1. 4-Carboxymuconolactone carboxy-lyase (rxn02483), EC 4.1.1.44
   H+ + 4-Carboxymuconolactone <-> CO2 + 3-oxoadipate-enol-lactone  (cytosol)
2. 4-Carboxymethylbut-3-en-4-olide enol-lactonohydrolase (rxn02144), EC 3.1.1.24
   H2O + 3-oxoadipate-enol-lactone -> H+ + 3-Oxoadipate  (cytosol)

Penicillin and cephalosporin biosynthesis
1. Cephalosporin-C acetylhdrolase (rxn02196), EC 3.1.1.41
   H2O + Cephalosporin C -> Acetate + H+ + Deacetylcephalosporin C  (cytosol)
2. Penicillin hydrolase (rxn07099), EC 3.5.2.6
   H2O + Penam -> H+ + Penicilloic acid  (cytosol)

methylglyoxal degradation VI
1. (R)-Propane-1,2-diol:NAD+ oxidoreductase (rxn02209), EC 1.1.1.77
   NADH + H+ + D-Lactaldehyde -> NAD + (R)-1,2-Propanediol  (cytosol)

Lysine degradation
1. 5,10-Methylenetetrahydrofolate:glycine hydroxymethyltransferase (rxn02351), EC 2.1.2.1, 4.1.2.-
   Glycine + 4-Trimethylammoniobutanal <-> 3-Hydroxy-N6,N6,N6-trimethyl-L-lysine  (cytosol)

superpathway of seleno-compound metabolism
1. O3-Acetyl-L-serine acetate-lyase (adding hydrogen sulfide) (rxn02571), EC 2.5.1.47
   O-Acetyl-L-serine + Selenide <-> Acetate + H+ + Selenocysteine  (cytosol)

D-Arginine and D-ornithine metabolism
1. D-threo-2,4-diaminopentanoate:NADP+ oxidoreductase(phosphorylating) (rxn02931), EC 1.2.1.12, 1.4.1.12
   H2O + NADP + 2,4-Diaminopentanoate <-> NADPH + NH3 + H+ + 2-Amino-4-oxopentanoate  (cytosol)

lactose degradation II
1. 3-Ketolactose galactohydrolase (rxn03273), EC 3.2.1.23
   H2O + 3-Ketolactose -> beta-D-Glucose + 3-Keto-beta-D-galactose  (cytosol)

Selenocompound metabolism
1. Selenocystathionine L-homocysteine-lyase (deaminating) (rxn03379), EC 4.4.1.8
   H2O + Selenocystathionine -> NH3 + Pyruvate + Selenohomocysteine  (cytosol)
2. Hydrogen selenide:NADP+ oxidoreductase (rxn11571), EC 1.8.1.-
   3 NADPH + 3 H+ + Selenite -> 3 H2O + 3 NADP + Selenide  (cytosol)

Phenylpropanoid biosynthesis
1. beta-D-Glucosyl-2-coumarinate glucohydrolase (rxn03402), EC 3.2.1.21
   H2O + beta-D-Glucosyl-2-coumarinate -> D-Glucose + 2-Coumarinate  (cytosol)
2. S-adenosyl-L-methionine:caffeoyl-CoA 3-O-methyltransferase (rxn04432), EC 2.1.1.104
   S-Adenosyl-L-methionine + 5-Hydroxyferuloyl-CoA <-> S-Adenosyl-homocysteine + H+ + Sinapoyl-CoA  (cytosol)

Caprolactam degradation
1. 6-Hydroxyhexanoate:NADP+ oxidoreductase (rxn03546), EC 1.1.1.2
   NADPH + H+ + 6-Oxohexanoate -> NADP + 6-Hydroxyhexanoate  (cytosol)

Styrene degradation
1. AMID5 (rxn03839), EC 3.5.1.4
   H2O + Acrylamide -> NH3 + Acrylate  (cytosol)
2. phenylacetonitrile aminohydrolase (rxn07645), EC 3.5.5.1
   NH3 + PACT -> 2 H2O + H+ + Benzyl cyanide  (cytosol)

unsaturated, even numbered fatty acid beta-oxidation
1. rxn03874, EC 4.2.1.17
   H2O + Crotonyl-CoA <-> 3-Hydroxybutanoyl-CoA  (cytosol)

Butirosin and neomycin biosynthesis
1. FMNH2:NAD+ oxidoreductase (rxn03974), EC 1.5.1.29
   NADH + FMN + H+ -> NAD + FMNH2  (cytosol)
2. FMNH2:NADP+ oxidoreductase (rxn03975), EC 1.5.1.29
   NADPH + FMN + H+ -> NADP + FMNH2  (cytosol)

Limonene and pinene degradation
1. cis-2-Methyl-5-isopropylhexa-2,5-dienoyl-CoA hydro-lyase (rxn04274), EC 4.2.1.17
   H2O + cis-2-Methyl-5-isopropylhexa-2,5-dienoyl-CoA <-> 3-Hydroxy-2,6-dimethyl-5-methylene-heptanoyl-CoA  (cytosol)
2. trans-2-Methyl-5-isopropylhexa-2,5-dienoyl-CoA hydro-lyase (rxn04275), EC 4.2.1.17
   H2O + trans-2-Methyl-5-isopropylhexa-2,5-dienoyl-CoA <-> 3-Hydroxy-2,6-dimethyl-5-methylene-heptanoyl-CoA  (cytosol)

Polyketide sugar unit biosynthesis
1. rxn04285, EC 2.6.1.89
   2-Oxoglutarate + dTDP-3-amino-3,6-dideoxy-D-glucose -> L-Glutamate + dTDP-3-oxo-6-deoxy-D-glucose  (cytosol)
2. rxn04288, EC 2.6.1.-
   2-Oxoglutarate + dTDP-3-amino-3,4,6-trideoxy-D-glucose -> L-Glutamate + dTDP-3-oxo-4,6-dideoxy-D-glucose  (cytosol)

Biosynthesis of ansamycins
1. sedoheptulose-7-phosphate:D-glyceraldehyde-3-phosphate (rxn04443), EC 2.2.1.1
   ribose-5-phosphate + Aminofructose 6-phosphate -> Sedoheptulose7-phosphate + Iminoerythrose 4-phosphate  (cytosol)

Biosynthesis of vancomycin group antibiotics
1. rxn04480
   H+ + Pyridoxamine phosphate + dTDP 1-ester with (6R)-5,6-dihydro-4-hydroxy-6-methyl-5-oxo-2H-pyran <-> Pyridoxal phosphate + dTDP-3-amino-2,3,6-trideoxy-D-threo-hexopyranos-4-ulose  (cytosol)

Naphthalene degradation
1. alcohol:NAD+ oxidoreductase (rxn04726), EC 1.1.1.1
   NADH + H+ + 1-Naphthaldehyde -> NAD + 1-Naphthalenemethanol  (cytosol)
2. alcohol:NAD+ oxidoreductase (rxn04736), EC 1.1.1.1
   NADH + H+ + 2-Naphthaldehyde -> NAD + (2-Naphthyl)methanol  (cytosol)

Carotenoid biosynthesis
1. abscisic-aldehyde:oxygen oxidoreductase (rxn04766), EC 1.2.3.14
   H2O + O2 + Abscisic aldehyde -> H2O2 + H+ + (-)-ABA  (cytosol)

Arachidonic acid metabolism
1. Glutathione: 5-HPETE oxidoreductase (rxn04840), EC 1.11.1.9
   2 GSH + 5(S)-HPETE -> H2O + Oxidized glutathione + 5-HETE  (cytosol)
2. Glutathione: 15-HPETE oxidoreductase (rxn04841), EC 1.11.1.9
   2 GSH + 15(S)-HPETE -> H2O + Oxidized glutathione + 15(S)-HETE  (cytosol)

colanic acid building blocks biosynthesis
1. rxn04865, EC 1.1.1.271
   GDP-4-dehydro-D-rhamnose <-> GDP-4-keto-6-L-deoxygalactose  (cytosol)

glycine betaine biosynthesis IV (from glycine)
1. S-adenosyl-L-methionine:sarcosine N-methyltransferase (rxn05010), EC 2.1.1.156, 2.1.1.157
   S-Adenosyl-L-methionine + Sarcosine -> S-Adenosyl-homocysteine + H+ + Dimethylglycine  (cytosol)
2. S-adenosyl-L-methionine:N,N-dimethylglycine N-methyltransferase (rxn05011), EC 2.1.1.157
   S-Adenosyl-homocysteine + H+ + BET -> S-Adenosyl-L-methionine + Dimethylglycine  (cytosol)

tetrahydropteridine recycling
1. 5,6,7,8-tetrahydropteridine:NADH+ oxidoreductase (rxn05087), EC 1.5.1.34
   NAD + Tetrahydropteridine -> NADH + H+ + Dihydropteridine  (cytosol)
2. 5,6,7,8-tetrahydropteridine:NADPH+ oxidoreductase (rxn05088), EC 1.5.1.34
   NADP + Tetrahydropteridine -> NADPH + H+ + Dihydropteridine  (cytosol)

long-chain fatty acid activation
1. fatty-acid--CoA ligase (tetradecanoate) (rxn05736), EC 6.2.1.3
   ATP + CoA + H+ + Myristic acid -> PPi + AMP + Myristoyl-CoA  (cytosol)

N-Glycan biosynthesis
1. GDPmannose:dolichyl-phosphate O-beta-D-mannosyltransferase (rxn05918), EC 2.4.1.83
   GDP-mannose + Dolichyl phosphate <-> GDP + Dolichyl phosphate D-mannose  (cytosol)

S-adenosyl-L-methionine cycle I
1. S-(5-deoxy-D-ribos-5-yl)-L-homocysteine homocysteine-lyase (rxn05958), EC 4.4.1.21
   S-Ribosylhomocysteine -> Homocysteine + 4-5-dihydroxy-2-3-pentanedione  (cytosol)

Ether lipid metabolism
1. Acetyl-CoA:1-alkyl-sn-glycero-3-phosphate 2-O-acetyltransferase (rxn06664), EC 2.3.1.51
   Acyl-CoA + 1-Alkyl-sn-glycero-3-phosphate -> CoA + 2-Acyl-1-alkyl-sn-glycero-3-phosphate  (cytosol)

Glycosphingolipid biosynthesis - ganglio series
1. N-Acetyl-D-galactosaminyl-(N-acetylneuraminyl)-D-galactosyl-D- (rxn06737), EC 3.2.1.52
   H2O + GM2 -> N-Acetyl-D-chondrosamine + GM3  (cytosol)

UREA CYCLE
1. rxn07456, EC 6.3.5.5
   2 ATP + NH3 + H2CO3 -> 2 ADP + Phosphate + H+ + Carbamoylphosphate  (cytosol)

vancomycin resistance I
1. D-Ala-D-Ala dipeptidase (rxn07466), EC 3.4.13.22, 3.4.17.14
   H2O + Ala-Ala <-> 2 D-Alanine  (cytosol)

Ascorbate and aldarate metabolism
1. rxn07489, EC 3.1.3.-
   H2O + L-Galactose 1-phosphate -> Phosphate + H+ + L-Galactose  (cytosol)
2. rxn07490, EC 1.1.1.122
   NAD + L-Galactose <-> NADH + H+ + L-Galactono-1,4-lactone  (cytosol)

Biosynthesis of unsaturated fatty acids
1. rxn07573, EC 1.1.1.-
   NADPH + H+ + 3-Oxostearoyl-CoA -> NADP + 3-Hydroxystearoyl-CoA  (cytosol)

Tropane, piperidine and pyridine alkaloid biosynthesis
1. (E)-cinnamoyl-CoA:(R)-phenyllactate CoA-transferase (rxn07603), EC 2.8.3.17
   PLCT + (E)-Cinnamoyl-CoA <-> (E)-Cinnamate + (R)-Phenyllactyl-CoA  (cytosol)

Geraniol degradation
1. 3-hydroxy-5-methylhex-4-enoyl-CoA hydro-lyase (rxn07882), EC 4.2.1.17
   H2O + (2E)-5-Methylhexa-2,4-dienoyl-CoA -> 3-Hydroxy-5-methylhex-4-enoyl-CoA  (cytosol)

enterobacterial common antigen biosynthesis
1. UDP-N-acetylglucosamine:undecaprenylphosphate N-acetylglucosamine -1-phosphate transferase (rxn08040), EC 2.7.8.33
   UDP-N-acetylglucosamine + Undecaprenylphosphate <-> UMP + Undecaprenyl diphospho N-acetyl-glucosamine  (cytosol)

superpathway of cytosolic glycolysis (plants), pyruvate dehydrogenase and TCA cycle
1. 2-Oxogluterate dehydrogenase (rxn08094), EC 1.2.4.2, 1.8.1.4, 2.3.1.61
   NAD + CoA + 2-Oxoglutarate -> NADH + CO2 + Succinyl-CoA  (cytosol)

superpathway of fatty acid biosynthesis II (plant)
1. enoyl-[acyl-carrier-protein] reductase (NADH) (n-C16:0) (rxn08392), EC 1.3.1.9
   NADH + H+ + (2E)-Hexadecenoyl-[acp] -> NAD + Palmitoyl-ACP  (cytosol)
2. fatty-acyl-ACP hydrolase (rxn08436), EC 3.1.2.14
   H2O + Palmitoyl-ACP -> H+ + Palmitate + ACP  (cytosol)

palmitate biosynthesis I (animals and fungi)
1. enoyl-[acyl-carrier-protein] reductase (NADPH) (n-C16:0) (rxn08393), EC 1.3.1.10
   NADPH + H+ + (2E)-Hexadecenoyl-[acp] -> NADP + Palmitoyl-ACP  (cytosol)

superpathway of branched chain amino acid biosynthesis
1. ketol-acid reductoisomerase (2-Acetolactate) (rxn08764), EC 1.1.1.86
   NADPH + H+ + 2-Aceto-2-hydroxybutanoate -> NADP + 2,3-Dihydroxy-3-methylvalerate  (cytosol)

spermine and spermidine degradation I
1. Spermidine acetyltransferase (rxn09264), EC 2.3.1.57
   Acetyl-CoA + Spermidine -> CoA + H+ + N1-Acetylspermidine  (cytosol)

Flavone and flavonol biosynthesis
1. beta-D-glucuronoside glucuronosohydrolase (rxn11513), EC 3.2.1.31
   H2O + Luteolin 7-O-[beta-D-glucuronosyl-(1->2)-beta-D-glucuronide]-4'-O-beta-D- glucuronide -> Glucuronate + Luteolin 7-O-beta-D-diglucuronide  (cytosol)

1,5-anhydrofructose degradation
1. 1,5-anhydro-D-mannitol:NADP+ oxidoreductase (rxn11728), EC 1.1.1.292
   NADPH + H+ + 1,5-Anhydro-D-fructose -> NADP + 1,5-Anhydro-D-mannitol  (cytosol)

Drug metabolism - cytochrome P450
1. aldophosphamide:glutathione R-transferase (rxn11808), EC 2.5.1.18
   GSH + Aldophosphamide <-> H2O + 4-Glutathionyl cyclophosphamide  (cytosol)

Fluorobenzoate degradation
1. Glutathione S-transferase (rxn12154), EC 2.5.1.18
   GSH + R-CN <-> H+ + HCN + R-S-Glutathione  (cytosol)

sulfide oxidation III (persulfide dioxygenase)
1. S-sulfanylglutathione:oxygen oxidoreductase (rxn14050), EC 1.13.11.18
   H2O + O2 + S-Sulfanylglutathione -> GSH + Sulfite  (cytosol)

Chloroalkane and chloroalkene degradation
1. trans-3-Chloro-2-propene-1-ol:NAD+ oxidoreductase (rxn14054), EC 1.1.1.1
   NAD + trans-3-Chloro-2-propene-1-ol <-> NADH + H+ + 3-Chloroallyl aldehyde  (cytosol)
2. cis-3-Chloro-2-propene-1-ol:NAD+ oxidoreductase (rxn14089), EC 1.1.1.1
   NAD + cis-3-Chloro-2-propene-1-ol <-> NADH + H+ + cis-3-Chloroallyl aldehyde  (cytosol)

ketogluconate metabolism
1. 2-dehydro-L-idonate:NADP+ 5-oxidoreductase (rxn14063), EC 1.1.1.274
   NADP + L-Sorbosonate <-> NADPH + H+ + 2,5-diketo-D-gluconate  (cytosol)

ATP biosynthesis
1. ATP synthase (four protons for one ATP) (periplasm) (rxn08173), EC 3.6.3.14, 7.1.2.2
   ADP [cytosol] + Phosphate [cytosol] + 4 H+ [extracellularC] -> H2O [cytosol] + ATP [cytosol] + 3 H+ [cytosol]

L-leucine degradation I
1. 4-Methyl-2-oxopentanoate:NAD+ oxidoreductase (rxn01207_1), EC 1.2.1.25
   ADP + Phosphate + Isovaleryl-CoA -> ATP + CoA + Isovaleric acid  (cytosol)